Murein Biosynthesis in an organism or community that the file does not name
Subsystem of SRR9220567.asm1 (Gibbons-Lab/2021_microbiome_course_data), a genome-scale metabolic model of an organism or community that the file does not name. It holds 16 reactions and 20 genes.
The model file names no subsystems; reactions are grouped by the subsystem or pathway that their identifiers have in BiGG, VMH, KEGG or MetaCyc, so a group may be only a fragment of its pathway.

1. N-Acetylneuraminate pyruvate-lyase (ACNPLYS), EC 2.5.1.56
   N-Acetyl-D-mannosamine + H2O + Phosphoenolpyruvate <=> N-Acetylneuraminate + Phosphate  (cytosol)
   Genes: k141_148_13

2. Murein polymerizing transglycosylase (MPTG)
   2 Undecaprenyl-diphospho-N-acetylmuramoyl-(N-acetylglucosamine)-L-ala-D-glu-meso-2,6-diaminopimeloyl-D-ala-D-ala [cytosol] => 2 H+ [cytosol] + Two linked disacharide pentapeptide murein units (uncrosslinked, middle of chain) [periplasm] + 2 Undecaprenyl diphosphate [cytosol]
   Genes: k141_143_58 or k141_285_39 or k141_503_53 or k141_65_54 or (k141_143_58 and k141_524_126) or (k141_285_39 and k141_524_126) or (k141_503_53 and k141_524_126) or (k141_143_58 and k141_524_126 and k141_65_49) or (k141_211_63 and k141_524_126 and k141_65_49) or (k141_285_39 and k141_524_126 and k141_65_49) or (k141_503_53 and k141_524_126 and k141_65_49)

3. Murein crosslinking transpeptidase 1A:(A2pm->D-ala) (periplasm) (MCTP1App)
   Two linked disacharide pentapeptide murein units (uncrosslinked, middle of chain) => D-Alanine + Two disacharide linked murein units, pentapeptide crosslinked tetrapeptide (A2pm->D-ala) (middle of chain)  (periplasm)
   Genes: k141_143_58 or k141_421_55 or k141_503_53 or k141_65_54 or (k141_143_58 and k141_421_55 and k141_65_54) or (k141_421_55 and k141_503_53 and k141_65_54)

4. Murein D,D-carboxypeptidase (murein5px4p) (periplasm) (MDDCP1pp), EC 3.4.16.4
   H2O + Two disacharide linked murein units, pentapeptide crosslinked tetrapeptide (A2pm->D-ala) (middle of chain) => D-Alanine + Two disacharide linked murein units, tetrapeptide corsslinked tetrapeptide (A2pm->D-ala) (middle of chain)  (periplasm)
   Genes: k141_164_111 or k141_211_37 or k141_406_35 or k141_421_52 or k141_55_13 or k141_83_3

5. Murein L,D-carboxypeptidase (murein5px4p) (periplasm) (MLDCP1App), EC 3.4.17.13
   H2O + Two disacharide linked murein units, pentapeptide crosslinked tetrapeptide (A2pm->D-ala) (middle of chain) => D-Alanyl-D-alanine + Two disacharide linked murein units, tripeptide crosslinked tetrapeptide (A2pm->D-ala) (middle of chain)  (periplasm)
   Genes: k141_25_17 or k141_283_7 or k141_289_9 or k141_406_15 or k141_524_81

6. Murein crosslinking transpeptidase 1B:(A2pm->A2pm) (periplasm) (MCTP1Bpp)
   Two linked disacharide pentapeptide murein units (uncrosslinked, middle of chain) => D-Alanyl-D-alanine + Two disacharide linked murein units, pentapeptide corsslinked tripeptide (A2pm->A2pm) (middle of chain)  (periplasm)
   Genes: k141_143_58 or k141_25_17 or k141_283_7 or k141_421_55 or k141_503_53

7. Murein L,D-carboxypeptidase (murein5px3p) (periplasm) (MLDCP3App), EC 3.4.17.13
   H2O + Two disacharide linked murein units, pentapeptide corsslinked tripeptide (A2pm->A2pm) (middle of chain) => D-Alanyl-D-alanine + Two disacharide linked murein units, tripeptide crosslinked tripeptide (A2pm->A2pm) (middle of chain)  (periplasm)
   Genes: k141_25_17 or k141_283_7 or k141_289_9 or k141_406_15 or k141_524_81

8. Murein D,D-carboxypeptidase (murein5p5p) (periplasm) (MDDCP3pp), EC 3.4.16.4
   H2O + Two linked disacharide pentapeptide murein units (uncrosslinked, middle of chain) => D-Alanine + Two linked disacharide pentapeptide and tetrapeptide murein units (uncrosslinked, middle of chain)  (periplasm)
   Genes: k141_164_111 or k141_211_37 or k141_406_35 or k141_421_52 or k141_55_13 or k141_83_3

9. Murein D,D-carboxypeptidase (murein5p4p) (periplasm) (MDDCP4pp), EC 3.4.16.4
   H2O + Two linked disacharide pentapeptide and tetrapeptide murein units (uncrosslinked, middle of chain) => D-Alanine + Two linked disacharide tetrapeptide murein units (uncrosslinked, middle of chain)  (periplasm)
   Genes: k141_164_111 or k141_211_37 or k141_406_35 or k141_421_52 or k141_55_13 or k141_83_3

10. Murein L,D-carboxypeptidase (murein4p4p) (periplasm) (MLDCP1Bpp), EC 3.4.17.13
   H2O + Two linked disacharide tetrapeptide murein units (uncrosslinked, middle of chain) => D-Alanine + Two linked disacharide tetrapeptide and tripeptide murein units (uncrosslinked, middle of chain)  (periplasm)
   Genes: k141_25_17 or k141_283_7 or k141_289_9 or k141_406_15 or k141_524_81

11. Murein L,D-carboxypeptidase (murein4p3p) (periplasm) (MLDCP2Bpp), EC 3.4.17.13
   H2O + Two linked disacharide tetrapeptide and tripeptide murein units (uncrosslinked, middle of chain) => D-Alanine + Two linked disacharide tripeptide murein units (uncrosslinked, middle of chain)  (periplasm)
   Genes: k141_25_17 or k141_283_7 or k141_289_9 or k141_406_15 or k141_524_81

12. Murein L,D-carboxypeptidase (murein5p5p) (periplasm) (MLDCP2App), EC 3.4.17.13
   H2O + Two linked disacharide pentapeptide murein units (uncrosslinked, middle of chain) => D-Alanyl-D-alanine + Two linked disacharide pentapeptide and tripeptide murein units (uncrosslinked, middle of chain)  (periplasm)
   Genes: k141_25_17 or k141_283_7 or k141_289_9 or k141_406_15 or k141_524_81

13. Murein D,D-carboxypeptidase (murein5p3p) (periplasm) (MDDCP5pp), EC 3.4.16.4
   H2O + Two linked disacharide pentapeptide and tripeptide murein units (uncrosslinked, middle of chain) => D-Alanine + Two linked disacharide tetrapeptide and tripeptide murein units (uncrosslinked, middle of chain)  (periplasm)
   Genes: k141_164_111 or k141_211_37 or k141_406_35 or k141_421_52 or k141_55_13 or k141_83_3

14. Murein polymerizing transglycosylase 2 (three linked units) (MPTG2)
   Two linked disacharide pentapeptide murein units (uncrosslinked, middle of chain) [periplasm] + Undecaprenyl-diphospho-N-acetylmuramoyl-(N-acetylglucosamine)-L-ala-D-glu-meso-2,6-diaminopimeloyl-D-ala-D-ala [cytosol] => H+ [cytosol] + Three linked disacharide pentapeptide murein units (uncrosslinked, middle of chain) [periplasm] + Undecaprenyl diphosphate [cytosol]
   Genes: k141_143_58 or k141_285_39 or k141_503_53 or (k141_143_58 and k141_524_126) or (k141_285_39 and k141_524_126) or (k141_503_53 and k141_524_126) or (k141_143_58 and k141_524_126 and k141_65_49) or (k141_211_63 and k141_524_126 and k141_65_49) or (k141_285_39 and k141_524_126 and k141_65_49) or (k141_503_53 and k141_524_126 and k141_65_49)

15. Murein crosslinking transpeptidase 1A:(A2pm->D-ala) (periplasm) (MCTP2App)
   Three linked disacharide pentapeptide murein units (uncrosslinked, middle of chain) => 2 D-Alanine + Three disacharide linked murein units (pentapeptide crosslinked tetrapeptide (A2pm->D-ala) tetrapeptide corsslinked tetrapeptide (A2pm->D-ala)) (middle of chain)  (periplasm)
   Genes: k141_143_58 or k141_421_55 or k141_503_53 or k141_65_54 or (k141_143_58 and k141_421_55 and k141_65_54) or (k141_421_55 and k141_503_53 and k141_65_54)

16. Murein D,D-carboxypeptidase (murein5px4px4p) (periplasm) (MDDCP2pp), EC 3.4.16.4
   H2O + Three disacharide linked murein units (pentapeptide crosslinked tetrapeptide (A2pm->D-ala) tetrapeptide corsslinked tetrapeptide (A2pm->D-ala)) (middle of chain) => D-Alanine + Three disacharide linked murein units (tetrapeptide crosslinked tetrapeptide (A2pm->D-ala) & tetrapeptide corsslinked tetrapeptide (A2pm->D-ala)) (middle of chain)  (periplasm)
   Genes: k141_164_111 or k141_211_37 or k141_406_35 or k141_421_52 or k141_55_13 or k141_83_3

Genes: k141_148_13, k141_143_58, k141_421_55, k141_503_53, k141_65_54, k141_25_17, k141_283_7, k141_164_111, k141_211_37, k141_406_35, k141_421_52, k141_55_13, k141_83_3, k141_289_9, k141_406_15, k141_524_81, k141_285_39, k141_524_126, k141_65_49, k141_211_63